230_or_mb1_mdr_rdr_dp_mb2_lib_bz_fix (JorgeAEP/JorgeEspejel_MasterThesis): genome-scale metabolic model of an organism or community that the file does not name
File 230_or_mb1_mdr_rdr_dp_mb2_lib_bz_fix.xml in the GitHub repository JorgeAEP/JorgeEspejel_MasterThesis.

The model has 2227 reactions, 1483 metabolites and 911 genes. Metabolites by compartment: cytosol 971, periplasm 259, extracellular space 253.
The model file names no subsystems; reactions are grouped by the subsystem or pathway that their identifiers have in BiGG, VMH, KEGG or MetaCyc, so a group may be only a fragment of its pathway.

Subsystems (reactions, genes):
- Exchange and demand reactions: 259, 0
- Transport, Inner Membrane: 205, 64
- Transport: 133, 60
- Transport, Outer Membrane Porin: 112, 4
- Cofactor and Prosthetic Group Biosynthesis: 110, 117
- Nucleotide Salvage Pathway: 106, 67
- Glycerophospholipid metabolism: 104, 14
- Alternate Carbon Metabolism: 100, 93
- Inorganic Ion Transport and Metabolism: 41, 26
- Membrane Lipid Metabolism: 39, 11
- Transport, Outer Membrane: 38, 16
- Murein Recycling: 37, 23
- Cell Envelope Biosynthesis: 36, 28
- Arginine and proline metabolism: 36, 31
- Transport, extracellular: 33, 23
- Cholesterol degradation: 29, 3
- Oxidative Phosphorylation: 27, 39
- Amino Acid Metabolism: 26, 4
- Glycolysis / Gluconeogenesis: 26, 38
- Nucleotide Metabolism: 25, 11
- Purine and Pyrimidine Biosynthesis: 25, 28
- Reactions with no subsystem: 23, 14
- Valine, leucine, and isoleucine metabolism: 22, 20
- Methionine Metabolism: 20, 22
- Tyrosine, Tryptophan, and Phenylalanine Metabolism: 20, 21
- Cysteine Metabolism: 17, 24
- Transport, solvent extrusion: 16, 8
- Threonine and Lysine Metabolism: 16, 23
- Histidine metabolism: 15, 16
- Murein Biosynthesis: 15, 10
- Citric Acid Cycle: 14, 17
- Nitrogen metabolism: 14, 14
- Folate Metabolism: 14, 16
- Glycine and Serine Metabolism: 12, 13
- Cofactor and Prosthetic Group Metabolism: 12, 17
- Amino acids and related molecules: 12, 5
- Butanoate metabolism: 11, 14
- Pyruvate metabolism: 11, 7
- ATP-driven transport: 11, 5
- Xenobiotic tolerance: 11, 5
- Pentose phosphate pathway: 11, 19
- Fatty Acid Metabolism: 11, 3
- Lipopolysaccharide Biosynthesis / Recycling: 11, 12
- Lipids: 10, 11
- Purine metabolism: 10, 8
- Alanine and Aspartate Metabolism: 10, 14
- Starch and sucrose metabolism: 10, 9
- Iron uptake and metabolism: 10, 6
- Lysine metabolism: 9, 7
- Alternate Carbon and Nitrogen source, Amines and Polyamines Metabolism: 8, 5
- Valine, leucine and isoleucine degradation: 8, 12
- Metabolite Repair: 8, 2
- Fructose and mannose metabolism: 7, 4
- Carbohydrates and related molecules: 7, 6
- Glutamate metabolism: 7, 12
- Anaplerotic Reactions: 7, 9
- Tyrosine metabolism: 6, 3
- Aromatic Compounds Degradation, Nicotinic acid pathway: 6, 4
- Fatty Acid Degradation: 6, 5
- Selenoamino acid metabolism: 6, 5
- Methylglyoxal Metabolism: 6, 12
- Pyrimidine metabolism: 6, 4
- Galactose metabolism: 6, 5
- NAD Metabolism: 6, 7
- Central Metabolism: 6, 8
- Aromatic Compounds Degradation, B Ketoadipate pathway: 5, 2
- 4 hydroxyphenylacetate catabolism: 5, 2
- Fatty acid activation: 5, 1
- Secondary transporters: 5, 4
- Xylan Metabolism: 5, 4
- Lipid Metabolism: 4, 2
- Fatty acid biosynthesis: 4, 2
- Nucleotides and nucleic acids: 4, 4
- Carbohydrate Metabolism: 4, 4
- Other Amino Acid Metabolism: 4, 3
- TCA cycle: 4, 4
- Tryptophan metabolism: 4, 5
- Phenylalanine, tyrosine and tryptophan biosynthesis: 4, 4
- Glycine, serine and threonine metabolism: 4, 4
- Heavy Metal Tolerance: 4, 4
- Sterol Biosynthesis: 4, 4
- Energy Production and Conversion: 4, 3
- Phosphonate and phosphate metabolism: 4, 2
- penicillin breakdown: 3, 1
- Riboflavin metabolism: 3, 4
- Lysine biosynthesis: 3, 4
- Nucleotides: 3, 3
- Transport of unknown mechanism: 3, 0
- Energy Metabolism: 3, 5
- Glyoxylate and dicarboxylate metabolism: 3, 4
- Fatty acid synthesis: 3, 5
- Vitamin B6 metabolism: 3, 1
- Phenylalanine metabolism: 3, 2
- Pantothenate and CoA biosynthesis: 2, 2
- PHAs Metabolism: 2, 0
- Aromatic Acid Breakdown: 2, 2
- Vitamins and Cofactor Biosynthesis: 2, 2
- Glycerolipid metabolism: 2, 3
- Propanoate metabolism: 2, 1
- Sulfur metabolism: 2, 4
- Methionine Salvage: 2, 1
- Nicotinate and nicotinamide metabolism: 2, 1
- ROS Detoxification: 2, 6
- Sulfite metabolism: 2, 1
- Glyoxylate Metabolism: 2, 0
- Folate biosynthesis: 2, 2
- Alternate Carbon, Ascorbate and Aldarate Metabolism: 2, 1
- Glucan Metabolism: 2, 3
- Glutathione metabolism: 2, 4
- Aromatic Compound degradation: 2, 1
- Respiratory chain: 2, 2
- Biomass and maintenance functions: 2, 2
- Aminosugar metabolism: 2, 4
- Alternate Carbon: 1, 1
- Ubiquinone and other terpenoid-quinone biosynthesis: 1, 1
- Benzoate degradation: 1, 0
- Cofactor and Prosthetic Group Biosynthesis, Thiamine Metabolism: 1, 0
- Pentose and glucuronate interconversions: 1, 1
- Vitamins & Cofactor Biosynthesis: 1, 1
- Alternate Carbon, Butanediol Metabolism: 1, 3
- Coenzymes and prosthetic groups: 1, 2
- IMP Biosynthesis: 1, 2
- Alanine, aspartate and glutamate metabolism: 1, 1
- beta-Alanine metabolism: 1, 0
- Urea cycle/amino group metabolism: 1, 1
- Cell Envelope Biosynthesis, Cellulose Metabolism: 1, 1
- Oxidoreduction of electron transfer metabolites: 1, 1
- Carbon metabolism: 1, 1
- Membrane bioenergetics: 1, 3
- Alternate Carbon and Nitrogen source, D Amino acids Metabolism: 1, 0
- Photosynthesis: 1, 0
- Glycolysis: 1, 1
- One carbon pool by folate: 1, 1
- Vitamin B12 and protoheme metabolism: 1, 1
- Membrane Metabolism: 1, 0
- Putative Transporters: 1, 0
- Amino acid metabolism: Alanine, Aspartate and Glutamate metabolism: 1, 1
- Photorespiration/Glyoxylate Degredation: 1, 1
- Calvin cycle/Pentose phosphate pathway: 1, 1
- Cholesterol metabolism: 1, 1
- Terpenoid backbone biosynthesis: 1, 1
- Aromatic Compounds Degradation, Toluene Pathway: 1, 0
- Fatty acid elongation: 1, 4
- L-alpha-aminoadipic acid (L-AAA) biosynthesis: 1, 0
- Laminarine Metabolism: 1, 2
- Cysteine and methionine metabolism: 1, 0
- Other: 1, 0
- Redox Metabolism: 1, 1
- Nitrite metabolism: 1, 1
- Lysine degradation: 1, 2
- Stickland Reaction: 1, 0
- Porphyrin and chlorophyll metabolism: 1, 1
- Pyruvate metabolism/TCA Reactions: 1, 1
- Aromatic Compounds Degradation, Homogentisate pathway: 1, 1
- CoA Biosynthesis: 1, 1
- Purine metabolism (De novo): 1, 1
- Pyridoxine Metabolism: 1, 1
- Raffinose Metabolism: 1, 1
- Alternate Carbon source: 1, 1
- Transport, ABC system: 1, 1
- Thiamine metabolism: 1, 1
- Channel-type facilitator: 1, 2

Biomass reaction Biomass reaction: 0.000223 10-Formyltetrahydrofolate [cytosol] + 0.513689 L-Alanine [cytosol] + 0.000223 S-Adenosyl-L-methionine [cytosol] + 0.295792 L-Arginine [cytosol] + 0.241055 L-Asparagine [cytosol] + 0.241055 L-Aspartate [cytosol] + 54.1248 ATP [cytosol] + 0.005205 Calcium [cytosol] + 0.005205 Chloride [cytosol] + 0.000576 Coenzyme A [cytosol] + 0.0001 Co2+ [cytosol] + 0.133508 CTP [cytosol] + 0.000709 Copper [cytosol] + 0.09158 L-Cysteine [cytosol] + 0.026166 DATP [cytosol] + 0.027017 DCTP [cytosol] + 0.027017 DGTP [cytosol] + 0.026166 DTTP [cytosol] + 0.000223 Flavin adenine dinucleotide oxidized [cytosol] + 0.006715 Fe2+ [cytosol] + 0.007808 Iron (Fe3+) [cytosol] + 0.26316 L-Glutamine [cytosol] + 0.26316 L-Glutamate [cytosol] + 0.612638 Glycine [cytosol] + 0.215096 GTP [cytosol] + 48.6015 H2O [cytosol] + 0.094738 L-Histidine [cytosol] + 0.290529 L-Isoleucine [cytosol] + 0.195193 Potassium [cytosol] + 0.019456 KDO(2)-lipid IV(A) [periplasm] + 0.450531 L-Leucine [cytosol] + 0.343161 L-Lysine [cytosol] + 0.153686 L-Methionine [cytosol] + 0.008675 Magnesium [cytosol] + 0.000223 5,10-Methylenetetrahydrofolate [cytosol] + 0.000691 Manganese [cytosol] + 0.0001 Menaquinol 8 [cytosol] + 0.013894 Two disacharide linked murein units, pentapeptide crosslinked tetrapeptide (A2pm->D-ala) (middle of chain) [periplasm] + 0.001831 Nicotinamide adenine dinucleotide [cytosol] + 0.000447 Nicotinamide adenine dinucleotide phosphate [cytosol] + 0.017868 Phosphatidylethanolamine (dihexadecanoyl, n-C16:0) [cytosol] + 0.045946 Phosphatidylethanolamine (dihexadecanoyl, n-C16:0) [periplasm] + 0.054154 Phosphatidylethanolamine (dihexadec-9enoyl, n-C16:1) [cytosol] + 0.02106 Phosphatidylethanolamine (dihexadec-9enoyl, n-C16:1) [periplasm] + 0.185265 L-Phenylalanine [cytosol] + 0.000223 Protoheme [cytosol] + 0.221055 L-Proline [cytosol] + 0.000223 Pyridoxal 5'-phosphate [cytosol] + 0.000223 Riboflavin [cytosol] + 0.215792 L-Serine [cytosol] + 0.000223 Siroheme [cytosol] + 0.004338 Sulfate [cytosol] + 0.000223 5,6,7,8-Tetrahydrofolate [cytosol] + 0.000223 Thiamine diphosphate [cytosol] + 0.253687 L-Threonine [cytosol] + 0.056843 L-Tryptophan [cytosol] + 0.137896 L-Tyrosine [cytosol] + 0.144104 UTP [cytosol] + 0.423162 L-Valine [cytosol] + 0.000341 Zinc [cytosol] => 53.95 ADP [cytosol] + 53.95 H+ [cytosol] + 53.9457 Phosphate [cytosol] + 0.773903 Diphosphate [cytosol]